Taurine and hypotaurine metabolism in Klebsiella michiganensis
Subsystem of 1134687.230 (emmamglass/ProbioticsAndWomensHealth), a genome-scale metabolic model of Klebsiella michiganensis. It holds 5 reactions and 10 genes.
The model file names no subsystems; reactions are grouped by the subsystem or pathway that their identifiers have in BiGG, VMH, KEGG or MetaCyc, so a group may be only a fragment of its pathway.
Identifiers like kll:BJF97_26965 are KEGG genes, often of other species, which seem to stand in for this genome's matching genes.

- Taurine + (5-L-Glutamyl)-peptide <-> 5-Glutamyl-taurine + Peptide in the cytosol. (5-L-Glutamyl)-Peptide:Taurine 5-Glutamyltransferase (EC 2.3.2.2), encoded by kll:BJF97_26965 or bph:Bphy_4543.
- Phosphate + Acetyl-CoA <-> CoA + Acetylphosphate in the cytosol. Acetyl-Coa:Phosphate Acetyltransferase (EC 2.3.1.8), encoded by rtg:NCTC13098_06494 or kox:KOX_27005 or koe:A225_0653 or kox:KOX_26440.
- ATP + Acetate <-> ADP + Acetylphosphate in the cytosol. Acetate Kinase (Ec:2.7.2.1) (EC 2.7.2.15), encoded by kox:KOX_26435.
- O2 + 2-Oxoglutarate + Taurine -> Aminoacetaldehyde + CO2 + Succinate + Sulfite in the cytosol. Taurine, 2-oxoglutarate:O2 oxidoreductase (sulfite-forming) (EC 1.14.11.17), encoded by eoc:CE10_0333 or kom:HR38_11055.
- 2-Oxoglutarate + Taurine <-> Sulfoacetaldehyde + L-Glutamate in the cytosol. Taurine:2-oxoglutarate aminotransferase (EC 2.6.1.55), encoded by kom:HR38_12520.

Genes: kll:BJF97_26965, bph:Bphy_4543, rtg:NCTC13098_06494, kox:KOX_27005, koe:A225_0653, kox:KOX_26440, eoc:CE10_0333, kom:HR38_11055, kom:HR38_12520, kox:KOX_26435